Clostridium saccharobutylicum (jmcamza/biotech-strains-gems): Histidine metabolism
Organism: Clostridium saccharobutylicum
10 reactions and 14 genes.
The model file names no subsystems; reactions are grouped by the subsystem or pathway that their identifiers have in BiGG, VMH, KEGG or MetaCyc, so a group may be only a fragment of its pathway.

1. Phosphoribosylpyrophosphate synthetase (PRPPS), EC 2.7.6.1
   ATP + Alpha-D-Ribose 5-phosphate ⇌ AMP + H+ + 5-Phospho-alpha-D-ribose 1-diphosphate  (cytosol)
   Genes: WP_022743479.1 or WP_022746698.1

2. ATP phosphoribosyltransferase (ATPPRT), EC 2.4.2.17
   ATP + 5-Phospho-alpha-D-ribose 1-diphosphate → Diphosphate + 1-(5-Phosphoribosyl)-ATP  (cytosol)
   Genes: WP_022747244.1

3. Phosphoribosyl-ATP pyrophosphatase (PRATPP), EC 3.6.1.31
   H2O + 1-(5-Phosphoribosyl)-ATP → H+ + Diphosphate + 1-(5-Phosphoribosyl)-AMP  (cytosol)
   Genes: WP_022747236.1

4. Phosphoribosyl-AMP cyclohydrolase (PRAMPC), EC 3.5.4.19
   H2O + 1-(5-Phosphoribosyl)-AMP → 1-(5-Phosphoribosyl)-5-[(5-phosphoribosylamino)methylideneamino]imidazole-4-carboxamide  (cytosol)
   Genes: WP_022747237.1

5. 1-(5-phosphoribosyl)-5-[(5-phosphoribosylamino)methylideneamino)imidazole-4-carboxamide isomerase (PRMICI), EC 5.3.1.16
   1-(5-Phosphoribosyl)-5-[(5-phosphoribosylamino)methylideneamino]imidazole-4-carboxamide ⇌ 5-[(5-phospho-1-deoxyribulos-1-ylamino)methylideneamino]-1-(5-phosphoribosyl)imidazole-4-carboxamide  (cytosol)
   Genes: WP_022747239.1

6. Imidazole-glycerol-3-phosphate synthase (IG3PS), EC 4.1.3.-
   L-Glutamine + 5-[(5-phospho-1-deoxyribulos-1-ylamino)methylideneamino]-1-(5-phosphoribosyl)imidazole-4-carboxamide → 5-Amino-1-(5-Phospho-D-ribosyl)imidazole-4-carboxamide + D-erythro-1-(Imidazol-4-yl)glycerol 3-phosphate + L-Glutamate + H+  (cytosol)
   Genes: WP_022747238.1 and WP_022747240.1

7. Imidazoleglycerol-phosphate dehydratase (IGPDH), EC 4.2.1.19
   D-erythro-1-(Imidazol-4-yl)glycerol 3-phosphate → H2O + 3-(Imidazol-4-yl)-2-oxopropyl phosphate  (cytosol)
   Genes: WP_022747241.1

8. Histidinol-phosphate transaminase (HSTPT), EC 2.6.1.9
   L-Glutamate + 3-(Imidazol-4-yl)-2-oxopropyl phosphate → 2-Oxoglutarate + L-Histidinol phosphate  (cytosol)
   Genes: WP_022745349.1 or WP_022747242.1

9. Histidinol-phosphatase (HISTP), EC 3.1.3.15
   H2O + L-Histidinol phosphate → L-Histidinol + Phosphate  (cytosol)
   Genes: WP_022744950.1 or WP_022746691.1

10. Histidinol dehydrogenase (HISTD), EC 1.1.1.23
   H2O + L-Histidinol + 2 NAD+ → 3 H+ + L-Histidine + 2 NADH  (cytosol)
   Genes: WP_022747243.1